Pathway: Quorum sensing - Bifidobacterium animalis subsp. lactis BB-12
KEGG pathway bbb02024
Organism: Bifidobacterium animalis subsp. lactis BB-12 (Prokaryotes > Bacteria > Actinomycetota > Bifidobacterium)
Genes are placed on KEGG's reference pathway by orthology. The organism may not use every step.
Class: Cellular Processes > Cellular community - prokaryotes

Quorum sensing (QS) is a regulatory system that allows bacteria to share information about cell density and adjust gene expression accordingly. All QS bacteria produce and release chemical signal molecules called autoinducers (AIs) that increase in concentration as a function of cell density. The most commonly studied AIs belong to one of the following three categories: acylated homoserine lactones, also referred to as AI-1, used by Gram-negative bacteria; peptide signals, used by Gram-positive bacteria; and AI-2, used by both Gram-negative and Gram-positive bacteria. QS can be divided into at least 4 steps: production of AIs by the bacterial cell; release of AIs, either actively or passively, into the surrounding environment; recognition of AIs by specific receptors; and leading to changes in gene regulation once they exceed a threshold concentration. The processes controlled by QS include virulence, competence, conjugation, antibiotic production, motility, sporulation, and biofilm formation.

## Interactions and regulation (reference wiring, genes placed by orthology)
- BIF_01888 [luxS] is linked to R-THMF (relation type not given).

## Genes
- BIF_01888: S-ribosylhomocysteine lyase [K07173; EC 4.4.1.21]
- BIF_00560: chorismate-binding protein [K01657; EC 4.1.3.27]
- BIF_01520: glycosyltransferase [K12990; EC 2.4.1.-]
- BIF_01874: glycosyltransferase [K12990; EC 2.4.1.-]
- BIF_01875: glycosyltransferase family 2 protein [K12990; EC 2.4.1.-]
- BIF_01903: glycosyltransferase [K12990; EC 2.4.1.-]
- BIF_02096: 3-deoxy-7-phosphoheptulonate synthase [K01626; EC 2.5.1.54]
- BIF_02097: 3-deoxy-7-phosphoheptulonate synthase [K01626; EC 2.5.1.54]
- BIF_00164: amino acid permease [K20265]
- BIF_01216: ABC transporter substrate-binding protein [K01999]
- BIF_01357: ABC transporter substrate-binding protein [K01999]
- BIF_01442: branched-chain amino acid ABC transporter permease [K01997]
- BIF_01219: branched-chain amino acid ABC transporter permease [K01998]
- BIF_02330: ABC transporter ATP-binding protein [K01995]
- BIF_01217: ABC transporter ATP-binding protein [K01996]
- BIF_00162: long-chain fatty acid--CoA ligase [K01897; EC 6.2.1.3]
- BIF_00380: long-chain fatty acid--CoA ligase [K01897; EC 6.2.1.3]
- BIF_00385: long-chain fatty acid--CoA ligase [K01897; EC 6.2.1.3]
- BIF_01159: long-chain fatty acid--CoA ligase [K01897; EC 6.2.1.3]
- BIF_00395: Crp/Fnr family transcriptional regulator [K10914]
- BIF_00941: cellulase family glycosylhydrolase [K01218; EC 3.2.1.78]
- BIF_00737: ABC transporter substrate-binding protein [K15580]
- BIF_01105: ABC transporter substrate-binding protein [K15580]
- BIF_02805: ABC transporter permease [K15581]
- BIF_00040: ABC transporter permease [K15582]
- BIF_02143: ABC transporter ATP-binding protein [K10823, K15583]
- BIF_00853: ABC transporter substrate-binding protein [K02035]
- BIF_02118: ABC transporter substrate-binding protein [K02035]
- BIF_01149: ABC transporter permease [K02033]
- BIF_01415: ABC transporter permease [K02033]
- BIF_01148: ABC transporter permease [K02034]
- BIF_01416: ABC transporter permease [K02034]
- BIF_00293: ABC transporter ATP-binding protein [K02031]
- BIF_01417: ABC transporter ATP-binding protein [K02031]
- BIF_01418: ABC transporter ATP-binding protein [K02032]
- yidC (BIF_01208): membrane protein insertase YidC [K03217]
- secE (BIF_01461): preprotein translocase subunit SecE [K03073]
- secG (BIF_01902): preprotein translocase subunit SecG [K03075]
- secY (BIF_00901): preprotein translocase subunit SecY [K03076]
- yajC (BIF_01832): preprotein translocase subunit YajC [K03210]
- secA (BIF_00806): preprotein translocase subunit SecA [K03070; EC 7.4.2.8]
- ftsY (BIF_01431): signal recognition particle-docking protein FtsY [K03110]
- ffh (BIF_00707): signal recognition particle protein [K03106; EC 3.6.5.4]
